# Amino sugar and nucleotide sugar metabolism - Sinorhizobium meliloti SM11
KEGG pathway smx00520
Organism: Sinorhizobium meliloti SM11 (Prokaryotes > Bacteria > Alphaproteobacteria > Sinorhizobium)
Genes are placed on KEGG's reference pathway by orthology. The organism may not use every step.
Class: Metabolism > Glycan biosynthesis and metabolism

## UDP-MurNAc biosynthesis, Fru-6P => UDP-MurNAc (module M00995, complete in this genome)
Step 1: D-Fructose 6-phosphate => D-Glucosamine 6-phosphate. L-Glutamine + D-Fructose 6-phosphate <=> L-Glutamate + D-Glucosamine 6-phosphate (R00768, EC 2.6.1.16). Catalysed by glutamine---fructose-6-phosphate transaminase (isomerizing): glmS (SM11_chr1752), SM11_chr3675, nodM (SM11_pC1068).
Step 2: D-Glucosamine 6-phosphate <=> alpha-D-Glucosamine 1-phosphate. alpha-D-Glucosamine 1-phosphate <=> D-Glucosamine 6-phosphate (R02060, EC 5.4.2.10). Catalysed by phosphoglucosamine mutase: glmM (SM11_chr2897).
Step 3: alpha-D-Glucosamine 1-phosphate => N-Acetyl-alpha-D-glucosamine 1-phosphate. Acetyl-CoA + alpha-D-Glucosamine 1-phosphate <=> CoA + N-Acetyl-alpha-D-glucosamine 1-phosphate (R05332, EC 2.3.1.157). Catalysed by bifunctional UDP-N-acetylglucosamine pyrophosphorylase / glucosamine-1-phosphate N-acetyltransferase: glmU (SM11_chr1751).
Step 4: N-Acetyl-alpha-D-glucosamine 1-phosphate => UDP-N-acetyl-alpha-D-glucosamine. UTP + N-Acetyl-alpha-D-glucosamine 1-phosphate <=> Diphosphate + UDP-N-acetyl-alpha-D-glucosamine (R00416, EC 2.7.7.23). Catalysed by bifunctional UDP-N-acetylglucosamine pyrophosphorylase / glucosamine-1-phosphate N-acetyltransferase: glmU.
Step 5: UDP-N-acetyl-alpha-D-glucosamine => UDP-N-acetyl-3-(1-carboxyvinyl)-D-glucosamine. Phosphoenolpyruvate + UDP-N-acetyl-alpha-D-glucosamine <=> UDP-N-acetyl-3-(1-carboxyvinyl)-D-glucosamine + Orthophosphate (R00660, EC 2.5.1.7). Catalysed by UDP-N-acetylglucosamine 1-carboxyvinyltransferase: murA (SM11_chr0218).
Step 6: UDP-N-acetyl-3-(1-carboxyvinyl)-D-glucosamine => UDP-N-acetylmuramate. UDP-N-acetylmuramate + NAD+ <=> UDP-N-acetyl-3-(1-carboxyvinyl)-D-glucosamine + NADH + H+ (R03191, EC 1.3.1.98). Catalysed by UDP-N-acetylmuramate dehydrogenase: murB (SM11_chr1143). Alternatively: UDP-N-acetylmuramate + NADP+ <=> UDP-N-acetyl-3-(1-carboxyvinyl)-D-glucosamine + NADPH + H+ (R03192, EC 1.3.1.98). Catalysed by UDP-N-acetylmuramate dehydrogenase: murB.

## UDP-Glc biosynthesis, Glc => UDP-Glc (module M00549, complete in this genome)
Step 1: alpha-D-Glucose => alpha-D-Glucose 6-phosphate. ATP + alpha-D-Glucose <=> ADP + alpha-D-Glucose 6-phosphate (R01786, EC 2.7.1.2). Catalysed by glucokinase: glk (SM11_chr3633).
Step 2: alpha-D-Glucose 6-phosphate <=> D-Glucose 1-phosphate. D-Glucose 1-phosphate <=> alpha-D-Glucose 6-phosphate (R00959, EC 5.4.2.2). Catalysed by phosphoglucomutase: pgm (SM11_chr3014).
Step 3: D-Glucose 1-phosphate <=> UDP-glucose. UTP + D-Glucose 1-phosphate <=> Diphosphate + UDP-glucose (R00289, EC 2.7.7.9). Catalysed by UTP--glucose-1-phosphate uridylyltransferase: exoN2 (SM11_chr2972), exoN (SM11_pD0514).

## UDP-Xyl/L-Ara biosynthesis, UDP-Glc => UDP-Xyl => UDP-L-Ala (module M00997, complete in this genome)
Step 1: UDP-glucose => UDP-glucuronate. UDP-glucose + H2O + 2 NAD+ <=> UDP-glucuronate + 2 NADH + 2 H+ (R00286, EC 1.1.1.22). Catalysed by UDPglucose 6-dehydrogenase: rkpK (SM11_chr0747).
Step 2: UDP-glucuronate => UDP-D-xylose. UDP-glucuronate <=> UDP-D-xylose + CO2 (R01384, EC 4.1.1.35). Catalysed by UDP-glucuronate decarboxylase: SM11_pD1166, rmlB1 (SM11_pD1372).
Step 3: UDP-D-xylose <=> UDP-L-arabinose. UDP-L-arabinose <=> UDP-D-xylose (R01473, EC 5.1.3.5). Catalysed by UDP-arabinose 4-epimerase: SM11_pD1165.

## UDP-Galf biosynthesis, UDP-Glc => UDP-Galf (module M01004, complete in this genome)
Step 1: UDP-glucose <=> UDP-alpha-D-galactose (R00291, EC 5.1.3.2). Catalysed by UDP-glucose 4-epimerase: galE (SM11_chr0182), exoB (SM11_pD0534).
Step 2: UDP-alpha-D-galactose <=> UDP-alpha-D-galactofuranose (R00505, EC 5.4.99.9). Catalysed by UDP-galactopyranose mutase: glf (SM11_pD1029).

## UDP-MurNAc biosynthesis, anhMurNAc => UDP-MurNAc (module M00996, partly present)
Step 1: 1,6-Anhydro-N-acetyl-beta-muramate => N-Acetylmuramic acid 6-phosphate. ATP + 1,6-Anhydro-N-acetyl-beta-muramate + H2O <=> ADP + N-Acetylmuramic acid 6-phosphate (R12755, EC 2.7.1.170). Catalysed by anhydro-N-acetylmuramic acid kinase: anmK (SM11_chr1659).
Step 2: N-Acetylmuramic acid 6-phosphate => N-Acetylmuramate. Reaction R11785. No gene is listed for this step.
Step 3: N-Acetylmuramate => N-Acetylmuramic acid alpha-1-phosphate. N-Acetylmuramate + ATP <=> N-Acetylmuramic acid alpha-1-phosphate + ADP (R11024, EC 2.7.1.221). Catalysed by N-acetylmuramate 1-kinase: SM11_chr3501.
Step 4: N-Acetylmuramic acid alpha-1-phosphate => UDP-N-acetylmuramate. N-Acetylmuramic acid alpha-1-phosphate + UTP <=> UDP-N-acetylmuramate + Diphosphate (R11025, EC 2.7.7.99). Catalysed by N-acetyl-alpha-D-muramate 1-phosphate uridylyltransferase: SM11_chr3500.

## Further reactions
  D-Fructose 6-phosphate <=> D-Mannose 6-phosphate. D-Mannose 6-phosphate <=> D-Fructose 6-phosphate (R00772, EC 5.3.1.8). Catalysed by mannose-6-phosphate isomerase: pmi (SM11_chr3157).
  UDP-glucuronate <=> UDP-D-galacturonate (R01385, EC 5.1.3.6). Catalysed by UDP-glucuronate 4-epimerase: lpsL (SM11_chr0748).
  N-Acetyl-D-glucosamine 6-phosphate => D-Glucosamine 6-phosphate. N-Acetyl-D-glucosamine 6-phosphate + H2O <=> D-Glucosamine 6-phosphate + Acetate (R02059, EC 3.5.1.25). Catalysed by N-acetylglucosamine-6-phosphate deacetylase: nagA (SM11_chr3676).
  N-Acetyl-D-glucosamine => N-Acetyl-alpha-D-glucosamine 1-phosphate. N-Acetyl-D-glucosamine + ATP <=> N-Acetyl-alpha-D-glucosamine 1-phosphate + ADP (R08968, EC 2.7.1.162, 2.7.1.-). Catalysed by N-acetylmuramate 1-kinase: SM11_chr3501.
  D-Glucosamine => D-Glucosamine 6-phosphate. ATP + D-Glucosamine <=> ADP + D-Glucosamine 6-phosphate (R01961, EC 2.7.1.8). Catalysed by glucosamine kinase: SM11_chr3673.
  Chitobiose => N-Acetyl-D-glucosamine. Chitobiose + H2O <=> 2 N-Acetyl-D-glucosamine (R00022, EC 3.2.1.52). Catalysed by beta-N-acetylhexosaminidase: SM11_chr2042; hexosaminidase: hexA (SM11_pD0768).
  N-Acetylmuramic acid 6-phosphate <=> N-Acetyl-D-glucosamine 6-phosphate. (R)-Lactate + N-Acetyl-D-glucosamine 6-phosphate <=> N-Acetylmuramic acid 6-phosphate + H2O (R08555, EC 4.2.1.126). Catalysed by N-acetylmuramic acid 6-phosphate etherase: SM11_chr3672.
  alpha-D-Glucose 6-phosphate <=> beta-D-Fructose 6-phosphate (R02740, EC 5.3.1.9). Catalysed by glucose-6-phosphate isomerase: pgi (SM11_chr0123); glucose-6-phosphate isomerase, archaeal: pgiA1 (SM11_chr2708), SM11_pD0449.
  alpha-D-Glucose 6-phosphate <=> D-Fructose 6-phosphate (R13199, EC 5.3.1.9). Catalysed by glucose-6-phosphate isomerase: pgi; glucose-6-phosphate isomerase, archaeal: pgiA1, SM11_pD0449.
  D-Glucose 1-phosphate <=> ADP-glucose. ATP + D-Glucose 1-phosphate <=> Diphosphate + ADP-glucose (R00948, EC 2.7.7.27). Catalysed by glucose-1-phosphate adenylyltransferase: glgC (SM11_chr3012).
  D-Glucose 1-phosphate <=> CDP-glucose. CTP + D-Glucose 1-phosphate <=> Diphosphate + CDP-glucose (R00956, EC 2.7.7.33). Catalysed by glucose-1-phosphate cytidylyltransferase: ddhA (SM11_pD0363).
  D-Glucose 1-phosphate => dTDP-glucose. dTTP + D-Glucose 1-phosphate <=> Diphosphate + dTDP-glucose (R02328, EC 2.7.7.24). Catalysed by glucose-1-phosphate thymidylyltransferase: expA7 (SM11_pD0697), rmlA2 (SM11_pD1003).
  UDP-glucose => UDP-6-sulfoquinovose. UDP-glucose + Sulfite <=> UDP-6-sulfoquinovose + H2O (R05775, EC 3.13.1.1). Catalysed by UDP-sulfoquinovose synthase: sqdB (SM11_chr2909).
  1,4-beta-D-Xylan => D-Xylose. D-Xylose + 1,4-beta-D-Xylan <=> 1,4-beta-D-Xylan + H2O (R01433, EC 3.2.1.37). Catalysed by xylan 1,4-beta-xylosidase: xynB (SM11_chr1414).
  UDP-L-arabinose <=> UDP-L-arabinofuranose (R09009, EC 5.4.99.9). Catalysed by UDP-galactopyranose mutase: glf.
  Arabinan => L-Arabinose. Arabinan + H2O <=> Arabinan + L-Arabinose (R01762, EC 3.2.1.55). Catalysed by alpha-L-arabinofuranosidase: abfA (SM11_pD0554).
  D-Mannose => D-Mannose 6-phosphate. Protein N(pi)-phospho-L-histidine + D-Mannose <=> Protein histidine + D-Mannose 6-phosphate (R02630, EC 2.7.1.191). Catalysed by mannose PTS system EIIA component: SM11_chr3505.
  D-Fructose => D-Fructose 6-phosphate. ATP + D-Fructose <=> ADP + D-Fructose 6-phosphate (R00760, EC 2.7.1.4). Catalysed by fructokinase: frk (SM11_chr0120), mak (SM11_chr3159).

## Modules complete in this genome
  UDP-Glc biosynthesis, Glc => UDP-Glc (M00549)
  UDP-GlcNAc biosynthesis, prokaryotes, Fru-6P => UDP-GlcNAc (M00909)
  UDP-MurNAc biosynthesis, Fru-6P => UDP-MurNAc (M00995)
  UDP-Xyl/L-Ara biosynthesis, UDP-Glc => UDP-Xyl => UDP-L-Ala (M00997)
  UDP-GlcA/GalA biosynthesis, UDP-Glc => UDP-GlcA => UDP-GalA (M00999)
  UDP-Galf biosynthesis, UDP-Glc => UDP-Galf (M01004)
